Skeletal Muscle ['T1(81436)'] (ACabbia/tissueModels-distance): CoA Catabolism
Organism: an organism or community that the file does not name
3 reactions and 8 genes.
The model file names no subsystems; reactions are grouped by the subsystem or pathway that their identifiers have in BiGG, VMH, KEGG or MetaCyc, so a group may be only a fragment of its pathway.

- coenzyme A(4-) + H2O -> 3'-dephospho-CoA(2-) + phosphate in the lysosome. lysosomal acid phosphorylase (CoA), encoded by HGNC:123 or HGNC:124 or HGNC:125 or HGNC:29609.
- N-[(R)-pantothenoyl]-L-cysteinate + ATP(4-) <-> N-[(R)-4-phosphonatopantothenoyl]-L-cysteinate(3-) + ADP(3-) + H+ in the cytoplasm. ATP:pantothenate 4-phosphotransferase Pantothenate and CoA biosynthesis EC:2.7.1.33, encoded by HGNC:15894 or HGNC:19365 or HGNC:19366 or HGNC:8598.
- N-[(R)-pantothenoyl]-L-cysteinate + ATP(4-) <-> N-[(R)-4-phosphonatopantothenoyl]-L-cysteinate(3-) + ADP(3-) + H+ in the mitochondrion. ATP:pantothenate 4-phosphotransferase Pantothenate and CoA biosynthesis EC:2.7.1.33, encoded by HGNC:15894 or HGNC:19365 or HGNC:19366 or HGNC:8598.